Model Exported from COBRA Toolbox (emilpaulitz/PCM): Arginine and proline metabolism
Organism: an organism or community that the file does not name
24 reactions and 56 genes.

1. L-proline:NADP+ 5-oxidoreductase, EC 1.5.1.2
   NADP+ + L-Proline <-> NADPH + 2 H+, proton + (S)-1-pyrroline-5-carboxylate  (chloroplast)

2. 2-(Nomega-L-arginino)succinate arginine-lyase (fumarate-forming), EC 4.3.2.1
   N-(L-Arginino)succinate <-> L-Arginine + 2 H+, proton + Fumarate  (chloroplast)

3. L-arginine amidinohydrolase, EC 3.5.3.1
   H2O, water + L-Arginine <-> L-Ornithine + Urea  (chloroplast)
   Genes: lcl_JABCRI010000008.1_prot_KAF8401974.1_792
   Note: Imported from aragem model, gpr from Uniprot

4. Carbamoyl-phosphate:L-ornithine carbamoyltransferase, EC 2.1.3.3
   L-Ornithine + Carbamoyl phosphate <-> Orthophosphate + L-Citrulline  (chloroplast)

5. L-Citrulline:L-aspartate ligase (AMP-forming), EC 6.3.4.5
   Adenosine 5-triphosphate + Aspartate + L-Citrulline -> Diphosphate, Pyrophosphate + Adenosine 5-monophosphate + N-(L-Arginino)succinate  (chloroplast)
   Genes: lcl_JABCRI010000004.1_prot_KAF8408398.1_1611 or lcl_JABCRI010000010.1_prot_KAF8399919.1_1288

6. L-ornithine:2-oxo-acid aminotransferase, EC 2.6.1.13
   alpha-Ketoglutarate, 2-Oxoglutarate + L-Ornithine + H+, proton <-> Glutamate + L-glutamic  (chloroplast)
   Note: Evidence and GPR from Uniprot or BRENDA

7. L-alanine:2-oxoglutarate aminotransferase, EC 2.6.1.2
   alpha-Ketoglutarate, 2-Oxoglutarate + L-Alanine <-> Pyruvate + Glutamate  (chloroplast)
   Genes: lcl_JABCRI010000009.1_prot_KAF8401169.1_1060 or lcl_JABCRI010000023.1_prot_KAF8378242.1_258

8. L-arginine:pyruvate aminotransferase, EC 2.6.1.84
   Pyruvate + L-Arginine + H+, proton -> L-Alanine + 5-Guanidino-2-oxopentanoate  (chloroplast)
   Genes: lcl_JABCRI010000015.1_prot_KAF8392949.1_192
   Note: Evidence and GPR from Uniprot or BRENDA

9. L-Aspartate:2-oxoglutarate aminotransferase, EC 2.6.1.1
   alpha-Ketoglutarate, 2-Oxoglutarate + Aspartate <-> Glutamate + Oxaloacetate  (chloroplast)
   Genes: HHK36_009434 or HHK36_013857 or lcl_JABCRI010000009.1_prot_KAF8400558.1_449

10. N2-Acetyl-L-ornithine:L-glutamate N-acetyltransferase, EC 2.3.1.35
   Glutamate + H+, proton + N-Acetylornithine -> L-Ornithine + N-Acetyl-L-glutamate  (chloroplast)

11. ATP:N-acetyl-L-glutamate 5-phosphotransferase, EC 2.7.2.8
   Adenosine 5-triphosphate + H+, proton + N-Acetyl-L-glutamate <-> Adenosine 5-diphosphate + N-Acetyl-L-glutamate 5-phosphate  (chloroplast)
   Genes: HHK36_000397

12. N-acetyl-L-glutamate-5-semialdehyde:NADP+ 5-oxidoreductase (phosphrylating), EC 1.2.1.38
   NADP+ + Orthophosphate + H+, proton + N-Acetyl-L-glutamate 5-semialdehyde <-> NADPH + N-Acetyl-L-glutamate 5-phosphate  (chloroplast)
   Genes: lcl_JABCRI010000002.1_prot_KAF8409986.1_157

13. N2-Acetyl-L-ornithine:2-oxoglutarate aminotransferase, EC 2.6.1.11
   alpha-Ketoglutarate, 2-Oxoglutarate + H+, proton + N-Acetylornithine <-> Glutamate + N-Acetyl-L-glutamate 5-semialdehyde  (chloroplast)
   Genes: HHK36_021183

14. L-erythro-4-hydroxyglutamate:2-oxoglutarate aminotransferase, EC 2.6.1.1
   alpha-Ketoglutarate, 2-Oxoglutarate + H+, proton + L-erythro-4-Hydroxyglutamate <-> Glutamate + (4R)-4-Hydroxy-2-oxoglutarate  (chloroplast)
   Genes: HHK36_009434 or HHK36_013857 or lcl_JABCRI010000009.1_prot_KAF8400558.1_449 or lcl_JABCRI010000009.1_prot_KAF8400806.1_697 or lcl_JABCRI010000019.1_prot_KAF8388972.1_317

15. L-glutamate:NAD+ oxidoreductase (deaminating), EC 1.4.1.14, 1.4.1.2, 1.4.1.3
   H2O, water + NAD+ + Glutamate <-> NADH + Ammonia + alpha-Ketoglutarate, 2-Oxoglutarate + H+, proton  (chloroplast)
   Genes: lcl_JABCRI010000021.1_prot_KAF8380054.1_187
   Note: Imported from aragem model, gpr from Uniprot

16. (spontaneous)
   L-glutamic <-> H2O, water + H+, proton + (S)-1-pyrroline-5-carboxylate  (chloroplast)

17. L-glutamine amidohydrolase, EC 1.4.7.1, 2.6.1.85, 6.3.4.2, 6.3.5.5
   H2O, water + Glutamine -> Ammonia + Glutamate  (chloroplast)
   Genes: HHK36_019642 or HHK36_022883 or HHK36_027524 or HHK36_030540 or lcl_JABCRI010000021.1_prot_KAF8380054.1_187

18. CBP synthase, EC 6.3.5.5
   H2O, water + 2 Adenosine 5-triphosphate + Glutamine + Bicarbonate -> 2 Adenosine 5-diphosphate + Orthophosphate + Glutamate + 2 H+, proton + Carbamoyl phosphate  (chloroplast)
   Genes: (lcl_JABCRI010000011.1_prot_KAF8397638.1_561 or lcl_JABCRI010000012.1_prot_KAF8396634.1_682) and lcl_JABCRI010000024.1_prot_KAF8377167.1_261
   KEGG R00575

19. 4-guanidinobutanamide amidohydrolase, EC 3.5.1.4
   H2O, water + H+, proton + 4-Guanidinobutanamide -> Ammonia + 4-Guanidinobutanoate  (chloroplast)
   Genes: GRMZM2G022192_T01.CDS or GRMZM5G819320_T01.CDS or GRMZM2G022192_T03.CDS or GRMZM5G819320_T02.CDS or GRMZM2G022192_T02.CDS or GRMZM2G443495_T02.CDS or GRMZM2G053466_T07.CDS or GRMZM2G169087_T01.CDS or GRMZM2G117614_T01.CDS or GRMZM2G053466_T08.CDS or GRMZM2G117614_T04.CDS or GRMZM2G111309_T01.CDS or GRMZM2G053466_T04.CDS or GRMZM2G443495_T04.CDS or GRMZM2G443495_T05.CDS or GRMZM2G159542_T02.CDS or GRMZM2G117614_T03.CDS or GRMZM2G443495_T01.CDS or GRMZM2G053466_T03.CDS or GRMZM2G159542_T01.CDS or GRMZM2G053466_T01.CDS or GRMZM2G053466_T02.CDS or GRMZM2G103825_T01.CDS or GRMZM2G023023_T01.CDS or GRMZM2G053466_T06.CDS or GRMZM2G443495_T03.CDS or GRMZM2G117614_T02.CDS or GRMZM2G053466_T05.CDS
   Note: Evidence and GPR from Uniprot or BRENDA

20. carbon-dioxide:ammonia ligase (ADP-forming,carbamate-phosphorylating), EC 6.3.4.16
   H2O, water + 2 Adenosine 5-triphosphate + CO2, carbon dioxide + Ammonia -> 2 Adenosine 5-diphosphate + Orthophosphate + 3 H+, proton + Carbamoyl phosphate  (chloroplast)
   Genes: HHK36_016557 or lcl_JABCRI010000011.1_prot_KAF8397638.1_561 or lcl_JABCRI010000012.1_prot_KAF8396634.1_682
   Note: Imported from aragem model, gpr from Uniprot

21. agmatine amidinohydrolase, EC 3.5.3.11
   H2O, water + Agmatine -> Urea + Putrescine  (chloroplast)
   Genes: lcl_JABCRI010000008.1_prot_KAF8401974.1_792
   Note: Imported from aragem model, gpr from Uniprot

22. 4-(gamma-L-glutamylamino)butanoate amidohydrolase, EC 3.5.1.94
   H2O, water + 4-(L-gamma-Glutamylamino)butanoate -> Glutamate + H+, proton + 4-Aminobutanoate  (chloroplast)
   Genes: Potri.T063800 or Potri.010G120600 or Potri.017G118600
   Note: Evidence and GPR from Uniprot or BRENDA

23. N2-acetyl-L-ornithine amidohydrolase, EC 3.5.1.14, 3.5.1.16
   H2O, water + N-Acetylornithine -> Acetate + L-Ornithine + H+, proton  (chloroplast)
   Genes: Potri.001G143200 or Potri.003G091100
   Note: Evidence and GPR from Uniprot or BRENDA

24. 4-hydroxy-2-oxoglutarate glyoxylate-lyase (pyruvate-forming), EC 4.1.3.16
   (4R)-4-Hydroxy-2-oxoglutarate -> Pyruvate + H+, proton + Glyoxylate  (chloroplast)
   Genes: unknown gene
   Note: Evidence and GPR from Uniprot or BRENDA